588.252 (emmamglass/ProbioticsAndWomensHealth): Starch and sucrose metabolism
Organism: Providencia stuartii
14 reactions and 23 genes.
The model file names no subsystems; reactions are grouped by the subsystem or pathway that their identifiers have in BiGG, VMH, KEGG or MetaCyc, so a group may be only a fragment of its pathway.
The model names genes by KEGG entries, such as pvc:G3341_04585. These are probably homologs, not this organism's own genes.

1. rxn11965, EC 2.7.1.69
   TRHL + Protein N-pros-phosphohistidine <-> Trehalose 6-phosphate + Protein histidine  (cytosol)
   Genes: pvc:G3341_04585 or pvc:G3341_07455

2. Protein-N(pai)-phosphohistidine:sugar N(pai)-phosphotransferase, EC 2.7.1.69
   Maltose + Protein N-pros-phosphohistidine <-> maltose-6-phosphate + Protein histidine  (cytosol)
   Genes: pvc:G3341_00550 or pvc:G3341_07455

3. maltose glucohydrolase, EC 3.2.1.20
   Maltose + H2O <-> 2 ALPHA-D-GLUCOSE  (cytosol)
   Genes: sna:Snas_3307 or lan:Lacal_0669

4. R06088, EC 3.2.1.20, 3.2.1.26, 3.2.1.48
   H2O + Sucrose <-> FRUCTOSE + ALPHA-D-GLUCOSE  (cytosol)
   Genes: sna:Snas_3307 or pvc:G3341_04855 or kpj:N559_3834 or lan:Lacal_0669

5. Hexokinase, EC 2.7.1.1, 2.7.1.4
   ATP + FRUCTOSE <-> ADP + H+ + 6-O-phosphonato-beta-D-fructofuranose  (cytosol)
   Genes: pvc:G3341_04860 or pvc:G3341_03290

6. beta-D-Glucose 1-phosphate 1,6-phosphomutase, EC 5.4.2.6
   beta-D-Glucose 1-phosphate <-> beta-D-Glucose 6-phosphate  (cytosol)
   Genes: pvc:G3341_04575 or ffa:FFWV33_12210

7. UDP glucuronic epimerase, EC 5.1.3.6
   UDPglucuronate <-> UDPgalacturonate  (cytosol)
   Genes: prg:RB151_009270 or deo:CAY53_10930 or pvc:G3341_19355

8. 1,4-alpha-D-Glucan:orthophosphate alpha-D-glucosyltransferase, EC 2.4.1.1
   Amylose + Glucose-1-phosphate <-> Starch + Phosphate  (cytosol)
   Genes: phei:NCTC12003_01125 or pvc:G3341_05640 or pfu:PF1108 or phei:NCTC12003_01124

9. Beta-Fructofuranosidase, EC 3.2.1.26
   6-Phosphosucrose + H2O <-> D-glucose-6-phosphate + D-Fructose  (cytosol)
   Genes: pvc:G3341_04855 or kpj:N559_3834

10. Adenosine Diphosphate Glucose Pyrophosphorylase, EC 2.7.7.27
   ATP + Glucose-1-phosphate -> ADPglucose + PPi  (cytosol)
   Genes: pvc:G3341_05645

11. Sucrose-Phosphatase, EC 3.1.3.24
   H2O + 6-Phosphosucrose -> Phosphate + Sucrose  (cytosol)
   Genes: nwr:E3U44_09995

12. D-Glucoside glucohydrolase, EC 3.2.1.21
   D-Glucoside + H2O <-> ROH + D-Glucose  (cytosol)
   Genes: now:GBF35_11770 or noa:BKM31_32915

13. Alpha,Alpha-Trehalase (Vacuolar), EC 3.2.1.28
   H2O + TRHL <-> 2 D-Glucose  (cytosol)
   Genes: tni:TVNIR_1094

14. Cellobiose Glucohydrolase, EC 3.2.1.21
   CELB + H2O <-> 2 beta-D-Glucose  (cytosol)
   Genes: now:GBF35_11770 or noa:BKM31_32915